Primary bile acid biosynthesis in Bacillus cereus (strain B4264)
Subsystem of Path2Models BMID000000141991, a genome-scale metabolic model of Bacillus cereus (strain B4264). It holds 2 reactions and 2 genes.
The model assigns no subsystems; reactions are grouped by the KEGG pathway of their KEGG reaction, so a group may be only a fragment of its pathway. Arrows are two-way because the pipeline did not curate directions.

reaction | equation | compartment | EC | gene rule | PMID
Glycocholate amidohydrolase | glycocholate + H2O <-> glycine + cholate | intracellular | 3.5.1.24 | BCB4264_A1046 or MetaCyc_GI1K_1039_MONOMER | -
Taurocholate amidohydrolase | H2O + Taurocholate <-> taurine + cholate | intracellular | 3.5.1.24 | BCB4264_A1046 | -